One subsystem of model1 (rafaefarrukh/BSc_Thesis), a genome-scale metabolic model of an organism or community that the file does not name: 7 reactions and 10 genes.
The model file names no subsystems; reactions are grouped by the subsystem or pathway that their identifiers have in BiGG, VMH, KEGG or MetaCyc, so a group may be only a fragment of its pathway.

- L-Alanine ⇌ D-Alanine in the cytosol. Alanine racemase (EC 5.1.1.1), encoded by MPDKNC_00336 or MPDKNC_01954.
- 2-Oxoglutarate + L-Alanine ⇌ L-Glutamate + Pyruvate in the cytosol. L-alanine transaminase (EC 2.6.1.2), encoded by MPDKNC_03437.
- 2-Oxoglutarate + L-Aspartate ⇌ L-Glutamate + Oxaloacetate in the cytosol. Aspartate transaminase (EC 2.6.1.1), encoded by MPDKNC_02681.
- L-Alanine + Oxaloacetate ⇌ L-Aspartate + Pyruvate in the cytosol. E L-alanine-alpha-keto acid aminotransferase (EC 2.6.1.12), encoded by MPDKNC_02202.
- L-Aspartate + ATP + L-Glutamine + H2O → AMP + L-Asparagine + L-Glutamate + H+ + Diphosphate in the cytosol. Asparagine synthase (glutamine-hydrolysing) (EC 6.3.5.4), encoded by MPDKNC_01686 or MPDKNC_03421.
- L-Asparagine + H2O → L-Aspartate + Ammonium in the cytosol. L-asparaginase (EC 3.5.1.1, 3.5.1.38, 3.5.5.4), encoded by MPDKNC_02738.
- L-Aspartate + H2O + O2 → Hydrogen peroxide + Ammonium + Oxaloacetate in the cytosol. L-aspartate oxidase (EC 1.4.3.16, 1.4.3.2), encoded by MPDKNC_02234 or MPDKNC_03091.

Genes: MPDKNC_00336, MPDKNC_01954, MPDKNC_03437, MPDKNC_02738, MPDKNC_01686, MPDKNC_03421, MPDKNC_02234, MPDKNC_03091, MPDKNC_02681, MPDKNC_02202

Subsystem: Alanine and Aspartate Metabolism